Cardiolipin Biosynthesis CL(13:0/16:0/16:0/25:0) (SMP0269379)

Organism: Mus musculus
Category: Metabolite Pathway / Metabolic

Summary:
Cardiolipin (CL) is an important component of the inner mitochondrial membrane where it constitutes about 20% of the total lipid composition. It is essential for the optimal function of numerous enzymes that are involved in mitochondrial energy metabolism (Wikipedia). Cardiolipin biosynthesis occurs mainly in the mitochondria, but there also exists an alternative synthesis route for CDP-diacylglycerol that takes place in the endoplasmic reticulum. This second route may supplement this pathway. All membrane-localized enzymes are coloured dark green in the image. First, dihydroxyacetone phosphate (or glycerone phosphate) from glycolysis is used by the cytosolic enzyme glycerol-3-phosphate dehydrogenase [NAD(+)] to synthesize sn-glycerol 3-phosphate. Second, the mitochondrial outer membrane enzyme glycerol-3-phosphate acyltransferase esterifies an acyl-group to the sn-1 position of sn-glycerol 3-phosphate to form 1-acyl-sn-glycerol 3-phosphate (lysophosphatidic acid or LPA). Third, the enzyme 1-acyl-sn-glycerol-3-phosphate acyltransferase converts LPA into phosphatidic acid (PA or 1,2-diacyl-sn-glycerol 3-phosphate) by esterifying an acyl-group to the sn-2 position of the glycerol backbone. PA is then transferred to the inner mitochondrial membrane to continue cardiolipin synthesis. Fourth, magnesium-dependent phosphatidate cytidylyltransferase catalyzes the conversion of PA into CDP-diacylglycerol. Fifth, CDP-diacylglycerol--glycerol-3-phosphate 3-phosphatidyltransferase synthesizes phosphatidylglycerophosphate (PGP). Sixth, phosphatidylglycerophosphatase and protein-tyrosine phosphatase dephosphorylates PGP to form phosphatidylglycerol (PG). Last, cardiolipin synthase catalyzes the synthesis of cardiolipin by transferring a phosphatidyl group from a second CDP-diacylglycerol to PG. It requires a divalent metal cation cofactor.

References:
PMID 3027100, PMID 3755721, PMID 3015943, PMID 1721057, PMID 16682971, PMID 16141072